Fatty acid biosynthesis in Corynebacterium kroppenstedtii DSM 44385
Subsystem of KBase model GCF_000023145.1, a genome-scale metabolic model of Corynebacterium kroppenstedtii DSM 44385. It holds 12 reactions and 8 genes.
The model file names no subsystems; reactions are grouped by the subsystem or pathway that their identifiers have in BiGG, VMH, KEGG or MetaCyc, so a group may be only a fragment of its pathway.

- ATP + H2CO3 + Holo-[carboxylase] <=> ADP + Phosphate + H+ + Carboxybiotin-carboxyl-carrier protein in the cytosol. biotin-carboxyl-carrier-protein:carbon-dioxide ligase (ADP-forming) (EC 6.3.4.14), encoded by CKROP_RS07630.
- NADP + R-3-hydroxypalmitoyl-acyl-carrierprotein- <=> NADPH + 3-oxohexadecanoyl-acp in the cytosol. (3R)-3-Hydroxypalmitoyl-[acyl-carrier-protein]:NADP+ oxidoreductase (EC 1.1.1.100, 2.3.1.85, 2.3.1.86), encoded by CKROP_RS08490 and CKROP_RS04015 and chcB1 and CKROP_RS09705.
- NADP + D-3-Hydroxydodecanoyl-[acp] <=> NADPH + 3-oxododecanoyl-acp in the cytosol. (3R)-3-Hydroxydodecanoyl-[acyl-carrier-protein]:NADP+ oxidoreductase (EC 1.1.1.100, 2.3.1.85, 2.3.1.86), encoded by CKROP_RS09705 and CKROP_RS04015 and chcB1 and CKROP_RS08490.
- NADP + (R)-3-Hydroxydecanoyl-[acyl-carrier protein] <=> NADPH + H+ + 3-oxodecanoyl-acp in the cytosol. (3R)-3-Hydroxydecanoyl-[acyl-carrier-protein]:NADP+ oxidoreductase (EC 1.1.1.100, 2.3.1.85, 2.3.1.86), encoded by CKROP_RS09705 and CKROP_RS04015 and chcB1 and CKROP_RS08490.
- NADP + D-3-Hydroxyhexanoyl-[acp] <=> NADPH + 3-Oxohexanoyl-[acp] in the cytosol. (3R)-3-Hydroxyhexanoyl-[acyl-carrier-protein]:NADP+ oxidoreductase (EC 1.1.1.100, 2.3.1.85, 2.3.1.86), encoded by CKROP_RS09705 and CKROP_RS04015 and chcB1 and CKROP_RS08490.
- ATP + CoA + hexadecenoate => PPi + AMP + Hexadecenoyl-CoA in the cytosol. fatty-acid--CoA ligase (hexadecenoate), peroxisomal, encoded by CKROP_RS06580 and CKROP_RS08955 and CKROP_RS09500.
- NADP + (R)-3-Hydroxybutanoyl-[acyl-carrier protein] <=> NADPH + Acetoacetyl-ACP in the cytosol. (3R)-3-Hydroxybutanoyl-[acyl-carrier protein]:NADP+ oxidoreductase (EC 1.1.1.100, 2.3.1.85, 2.3.1.86), encoded by CKROP_RS09705 and CKROP_RS04015 and chcB1 and CKROP_RS08490.
- CoA + CO2 + Acetoacetyl-ACP => Acetyl-CoA + Malonyl-acyl-carrierprotein- in the cytosol. FabH (EC 2.3.1.180), no gene assigned.
- Dodecanoyl-ACP + Malonyl-acyl-carrierprotein- => CO2 + 3-oxotetradecanoyl-acp + ACP in the cytosol. dodecanoyl-[acyl-carrier-protein]:malonyl-[acyl-carrier-protein] C-acyltransferase (decarboxylating) (EC 2.3.1.179, 2.3.1.180, 2.3.1.41), no gene assigned.
- NADP + HMA <=> NADPH + 3-oxotetradecanoyl-acp in the cytosol. (3R)-3-Hydroxytetradecanoyl-[acyl-carrier-protein]:NADP+ oxidoreductase (EC 1.1.1.100, 2.3.1.85, 2.3.1.86), encoded by CKROP_RS08490 and CKROP_RS04015 and chcB1 and CKROP_RS09705.
- ATP + CoA + Palmitate => PPi + AMP + H+ + Palmitoyl-CoA in the cytosol. Palmitate:CoA ligase (AMP-forming) (EC 6.2.1.3), encoded by CKROP_RS06580 and CKROP_RS08955 and CKROP_RS09500.
- NADP + (R)-3-Hydroxyoctanoyl-[acyl-carrier protein] <=> NADPH + H+ + 3-oxooctanoyl-acp in the cytosol. (3R)-3-Hydroxyoctanoyl-[acyl-carrier-protein]:NADP+ oxidoreductase (EC 1.1.1.100, 2.3.1.85, 2.3.1.86), encoded by CKROP_RS08490 and CKROP_RS09705 and chcB1 and CKROP_RS04015.